Cardiolipin Biosynthesis CL(a-13:0/15:0/a-17:0/19:0) (SMP0678837)

Organism: Rattus norvegicus
Category: Metabolite Pathway / Metabolic
Propagated by homology from SMP0232150

Description:
Cardiolipin (CL) is an important component of the inner mitochondrial membrane where it constitutes about 20% of the total lipid composition. It is essential for the optimal function of numerous enzymes that are involved in mitochondrial energy metabolism (Wikipedia). Cardiolipin biosynthesis occurs mainly in the mitochondria, but there also exists an alternative synthesis route for CDP-diacylglycerol that takes place in the endoplasmic reticulum. This second route may supplement this pathway. All membrane-localized enzymes are coloured dark green in the image. First, dihydroxyacetone phosphate (or glycerone phosphate) from glycolysis is used by the cytosolic enzyme glycerol-3-phosphate dehydrogenase [NAD(+)] to synthesize sn-glycerol 3-phosphate. Second, the mitochondrial outer membrane enzyme glycerol-3-phosphate acyltransferase esterifies an acyl-group to the sn-1 position of sn-glycerol 3-phosphate to form 1-acyl-sn-glycerol 3-phosphate (lysophosphatidic acid or LPA). Third, the enzyme 1-acyl-sn-glycerol-3-phosphate acyltransferase converts LPA into phosphatidic acid (PA or 1,2-diacyl-sn-glycerol 3-phosphate) by esterifying an acyl-group to the sn-2 position of the glycerol backbone. PA is then transferred to the inner mitochondrial membrane to continue cardiolipin synthesis. Fourth, magnesium-dependent phosphatidate cytidylyltransferase catalyzes the conversion of PA into CDP-diacylglycerol. Fifth, CDP-diacylglycerol--glycerol-3-phosphate 3-phosphatidyltransferase synthesizes phosphatidylglycerophosphate (PGP). Sixth, phosphatidylglycerophosphatase and protein-tyrosine phosphatase dephosphorylates PGP to form phosphatidylglycerol (PG). Last, cardiolipin synthase catalyzes the synthesis of cardiolipin by transferring a phosphatidyl group from a second CDP-diacylglycerol to PG. It requires a divalent metal cation cofactor.

References:
PMID 15057822, PMID 22673903, PMID 15489334, PMID 15632090